Pathway: Biosynthesis of secondary metabolites - Bradyrhizobium sp. ORS 285 (part 2 of 3)
KEGG pathway bro01110
Organism: Bradyrhizobium sp. ORS 285 (Prokaryotes > Bacteria > Alphaproteobacteria > Bradyrhizobium)
Projected from a reference pathway through KEGG orthologs, so not all of it need apply to this organism.

## Ubiquinone biosynthesis, prokaryotes, chorismate (+ polyprenyl-PP) => ubiquinol (module M00117, partly present)
(9) 3-Demethylubiquinol <=> Ubiquinol. S-Adenosyl-L-methionine + 3-Demethylubiquinol <=> S-Adenosyl-L-homocysteine + Ubiquinol (R12657, EC 2.1.1.64). Catalysed by 2-polyprenyl-6-hydroxyphenyl methylase / 3-demethylubiquinone-9 3-methyltransferase: ubiG.

## Ornithine-ammonia cycle (module M00978, partly present)
(1) Ammonia <=> L-Glutamine. ATP + L-Glutamate + Ammonia <=> ADP + Orthophosphate + L-Glutamine (R00253, EC 6.3.1.2). Catalysed by glutamine synthetase: glnII (BRAD285_3954), glnA (BRAD285_4113), BRAD285_6719.
(2) L-Glutamine <=> Carbamoyl phosphate. 2 ATP + L-Glutamine + HCO3- + H2O <=> 2 ADP + Orthophosphate + L-Glutamate + Carbamoyl phosphate (R00575, EC 6.3.5.5). Catalysed by carbamoyl-phosphate synthase large subunit: carB (BRAD285_0793); carbamoyl-phosphate synthase small subunit: carA (BRAD285_0805).
(3) Carbamoyl phosphate <=> L-Citrulline. Carbamoyl phosphate + L-Ornithine <=> Orthophosphate + L-Citrulline (R01398, EC 2.1.3.3). Catalysed by ornithine carbamoyltransferase: argF (BRAD285_6924), BRAD285_7650.
(4) L-Citrulline <=> N-(L-Arginino)succinate. ATP + L-Citrulline + L-Aspartate <=> AMP + Diphosphate + N-(L-Arginino)succinate (R01954, EC 6.3.4.5). Catalysed by argininosuccinate synthase: argG (BRAD285_7529).
(5) N-(L-Arginino)succinate <=> L-Arginine. N-(L-Arginino)succinate <=> Fumarate + L-Arginine (R01086, EC 4.3.2.1). Catalysed by argininosuccinate lyase: argH (BRAD285_6397).
(6) L-Arginine <=> CO2 + Ammonia. Reaction R13308. No gene is listed for this step.

## C10-C20 isoprenoid biosynthesis, bacteria (module M00364, partly present)
(1) Dimethylallyl diphosphate + Isopentenyl diphosphate <=> Geranyl diphosphate. Dimethylallyl diphosphate + Isopentenyl diphosphate <=> Diphosphate + Geranyl diphosphate (R01658, EC 2.5.1.1). Catalysed by farnesyl diphosphate synthase: BRAD285_0021; geranylgeranyl diphosphate synthase, type II: crtE (BRAD285_5784).
(2) Geranyl diphosphate + Isopentenyl diphosphate <=> trans,trans-Farnesyl diphosphate. Geranyl diphosphate + Isopentenyl diphosphate <=> Diphosphate + trans,trans-Farnesyl diphosphate (R02003, EC 2.5.1.10). Catalysed by farnesyl diphosphate synthase: BRAD285_0021; geranylgeranyl diphosphate synthase, type II: crtE.
(3) trans,trans-Farnesyl diphosphate + Isopentenyl diphosphate <=> Geranylgeranyl diphosphate. trans,trans-Farnesyl diphosphate + Isopentenyl diphosphate <=> Diphosphate + Geranylgeranyl diphosphate (R02061, EC 2.5.1.29). Catalysed by geranylgeranyl diphosphate synthase, type II: crtE.

## Pantothenate biosynthesis, valine/L-aspartate => pantothenate (module M00119, partly present)
(1) L-Valine <=> 3-Methyl-2-oxobutanoic acid. Reaction R01214 (BRAD285_6009, BRAD285_7046), as in step 5 of module M00019.
(2) 3-Methyl-2-oxobutanoic acid <=> 2-Dehydropantoate. Reaction R01226. No gene is listed for this step.
(3) 2-Dehydropantoate <=> (R)-Pantoate. (R)-Pantoate + NADP+ <=> 2-Dehydropantoate + NADPH + H+ (R02472, EC 1.1.1.169). Catalysed by 2-dehydropantoate 2-reductase: BRAD285_3014, panE (BRAD285_7322).
(4) New starting compound: L-Aspartate <=> beta-Alanine. Reaction R00489. No gene is listed for this step.
(5) (R)-Pantoate + beta-Alanine <=> Pantothenate. ATP + (R)-Pantoate + beta-Alanine <=> AMP + Diphosphate + Pantothenate (R02473, EC 6.3.2.1). Catalysed by pantoate--beta-alanine ligase: panC (BRAD285_4330).

## dTDP-L-Rha biosynthesis, Glc-1P => dTDP-L-Rha (module M00793, partly present)
(1) D-Glucose 1-phosphate <=> dTDP-glucose. dTTP + D-Glucose 1-phosphate <=> Diphosphate + dTDP-glucose (R02328, EC 2.7.7.24). Catalysed by glucose-1-phosphate thymidylyltransferase: BRAD285_5199.
(2) dTDP-glucose <=> dTDP-4-oxo-6-deoxy-D-glucose. dTDP-glucose <=> dTDP-4-oxo-6-deoxy-D-glucose + H2O (R06513, EC 4.2.1.46). Catalysed by dTDP-glucose 4,6-dehydratase: BRAD285_2063.
(3) dTDP-4-oxo-6-deoxy-D-glucose <=> dTDP-4-dehydro-beta-L-rhamnose (R06514, EC 5.1.3.13). Catalysed by dTDP-4-dehydrorhamnose 3,5-epimerase: rfbC (BRAD285_2418).
(4) dTDP-4-dehydro-beta-L-rhamnose <=> dTDP-L-rhamnose. Reaction R02777. No gene is listed for this step.

## Phenylalanine biosynthesis, chorismate => phenylpyruvate => phenylalanine (module M00024, partly present)
(1) Chorismate <=> Prephenate. Reaction R01715. No gene is listed for this step.
(2) Prephenate <=> Phenylpyruvate. Prephenate <=> Phenylpyruvate + H2O + CO2 (R01373, EC 4.2.1.51, 4.2.1.91). Catalysed by cyclohexadienyl dehydratase: pheC (BRAD285_3567); prephenate dehydratase: pheA (BRAD285_0505).
(3) Phenylpyruvate <=> L-Phenylalanine. L-Phenylalanine + 2-Oxoglutarate <=> Phenylpyruvate + L-Glutamate (R00694, EC 2.6.1.1, 2.6.1.57, 2.6.1.9). Catalysed by aspartate aminotransferase: aatA (BRAD285_5938); histidinol-phosphate aminotransferase: hisC, BRAD285_2517; aromatic-amino-acid transaminase: tatA (BRAD285_3844).

## Tyrosine biosynthesis, chorismate => arogenate => tyrosine (module M00040, partly present)
(1) Chorismate <=> Prephenate. Reaction R01715. No gene is listed for this step.
(2) Prephenate <=> L-Arogenate. Oxaloacetate + L-Arogenate <=> L-Aspartate + Prephenate (R01731, EC 2.6.1.57). Catalysed by aromatic-amino-acid transaminase: tatA.
(3) L-Arogenate <=> L-Tyrosine. L-Arogenate + NAD+ <=> L-Tyrosine + CO2 + NADH + H+ (R00732, EC 1.3.1.43). Catalysed by cyclohexadieny/prephenate dehydrogenase: tyrC (BRAD285_6366).

## Further reactions
* Acetyl-CoA <=> Acetoacetyl-CoA. 2 Acetyl-CoA <=> CoA + Acetoacetyl-CoA (R00238, EC 2.3.1.9). Catalysed by acetyl-CoA C-acetyltransferase: phbA (BRAD285_0028), BRAD285_0425, pimB (BRAD285_0484), BRAD285_2854, atoB (BRAD285_2869), BRAD285_3090, BRAD285_4775, BRAD285_4950, BRAD285_6794.
* 5-Methylphenazine-1-carboxylate <=> Pyocyanine. 5-Methylphenazine-1-carboxylate + NADH + Oxygen <=> Pyocyanine + NAD+ + CO2 + H2O (R11346, EC 1.14.13.218). Catalysed by 5-methylphenazine-1-carboxylate 1-monooxygenase: BRAD285_0059, BRAD285_5019.
* Demethylmenaquinol <=> Menaquinol. Demethylmenaquinol + S-Adenosyl-L-methionine <=> Menaquinol + S-Adenosyl-L-homocysteine (R09736, EC 2.1.1.163). Catalysed by demethylmenaquinone methyltransferase / 2-methoxy-6-polyprenyl-1,4-benzoquinol methylase: ubiE.
* D-Fructose 6-phosphate <=> D-Mannose 6-phosphate. D-Mannose 6-phosphate <=> D-Fructose 6-phosphate (R00772, EC 5.3.1.8). Catalysed by mannose-1-phosphate guanylyltransferase / mannose-6-phosphate isomerase: manC (BRAD285_2078).
* D-Mannose 6-phosphate <=> D-Mannose 1-phosphate (R01818, EC 5.4.2.8). Catalysed by phosphomannomutase / phosphoglucomutase: BRAD285_0254.
* D-Mannose 1-phosphate <=> GDP-mannose. GTP + D-Mannose 1-phosphate <=> Diphosphate + GDP-mannose (R00885, EC 2.7.7.13). Catalysed by mannose-1-phosphate guanylyltransferase: BRAD285_2066; mannose-1-phosphate guanylyltransferase / mannose-6-phosphate isomerase: manC.
* L-Galactose <=> L-Galactono-1,4-lactone. L-Galactose + NAD+ <=> L-Galactono-1,4-lactone + NADH + H+ (R07675, EC 1.1.1.122). Catalysed by D-threo-aldose 1-dehydrogenase: BRAD285_5916.
* Glycine <=> 5-Aminolevulinate. Succinyl-CoA + Glycine <=> 5-Aminolevulinate + CoA + CO2 (R00830, EC 2.3.1.37). Catalysed by 5-aminolevulinate synthase: hemA (BRAD285_3726), hemA (BRAD285_5750), hemA (BRAD285_6737).
* Anthranilate <=> Anthraniloyl-CoA. ATP + Anthranilate + CoA <=> AMP + Diphosphate + Anthraniloyl-CoA (R00982, EC 6.2.1.32). Catalysed by 2-aminobenzoate-CoA ligase: BRAD285_5014.
* Anthraniloyl-CoA <=> 2-Methylquinolin-4-ol. Anthraniloyl-CoA + 2 Malonyl-CoA <=> 2-Methylquinolin-4-ol + 3 CO2 + 3 CoA (R12049, EC 2.3.1.-). Catalysed by acyl carrier protein: BRAD285_4033.
* Indoleglycerol phosphate <=> Indole. Indoleglycerol phosphate <=> Indole + D-Glyceraldehyde 3-phosphate (R02340, EC 4.2.1.20). Catalysed by tryptophan synthase alpha chain: trpA; tryptophan synthase beta chain: trpB.
* L-Methionine <=> S-Adenosyl-L-methionine. Orthophosphate + Diphosphate + S-Adenosyl-L-methionine <=> ATP + L-Methionine + H2O (R00177, EC 2.5.1.6). Catalysed by S-adenosylmethionine synthetase: metK (BRAD285_1993).
* L-4-Hydroxyphenylglycine + L-Arginine + L-Serine <=> Nocardicin G. 5 ATP + 3 L-4-Hydroxyphenylglycine + L-Arginine + L-Serine + H2O <=> 5 AMP + 5 Diphosphate + Nocardicin G + L-4-Hydroxyphenylglycyl-L-arginine (R10880). Catalysed by MbtH protein: BRAD285_0864, dhbM (BRAD285_2985), BRAD285_5053.
* L-Tryptophan <=> Tryptamine. L-Tryptophan <=> Tryptamine + CO2 (R00685, EC 4.1.1.105, 4.1.1.28). Catalysed by aromatic-L-amino-acid/L-tryptophan decarboxylase: BRAD285_2179.
* gamma-Carotene <=> 1'-Hydroxy-gamma-carotene. gamma-Carotene + H2O <=> 1'-Hydroxy-gamma-carotene (R07516, EC 4.2.1.131). Catalysed by carotenoid 1,2-hydratase: crtC.
* 1'-Hydroxy-1',2'-dihydro-beta,psi-caroten-4'-one <=> Thiothece-474. 1'-Hydroxy-1',2'-dihydro-beta,psi-caroten-4'-one + S-Adenosyl-L-methionine <=> Thiothece-474 + S-Adenosyl-L-homocysteine (R12753, EC 2.1.1.210). Catalysed by demethylspheroidene O-methyltransferase: crtF.
* N6-Hydroxy-L-lysine <=> N6-Acetyl-N6-hydroxy-L-lysine. Acetyl-CoA + N6-Hydroxy-L-lysine <=> CoA + N6-Acetyl-N6-hydroxy-L-lysine (R03168, EC 2.3.1.102). Catalysed by acetyl CoA:N6-hydroxylysine acetyl transferase: BRAD285_5045.
* L-Arogenate <=> L-Phenylalanine. L-Arogenate <=> L-Phenylalanine + H2O + CO2 (R00691, EC 4.2.1.51, 4.2.1.91). Catalysed by cyclohexadienyl dehydratase: pheC; prephenate dehydratase: pheA.
* 3-Dehydroshikimate <=> 3,4-Dihydroxybenzoate. 3-Dehydroshikimate <=> 3,4-Dihydroxybenzoate + H2O (R01627, EC 4.2.1.118). Catalysed by 3-dehydroshikimate dehydratase: BRAD285_1615.
* L-Glutamate + L-Cysteine => gamma-L-Glutamyl-L-cysteine. ATP + L-Glutamate + L-Cysteine <=> ADP + Orthophosphate + gamma-L-Glutamyl-L-cysteine (R00894, EC 6.3.2.2). Catalysed by glutamate---cysteine ligase: gshA (BRAD285_6789).
* L-Histidine => Hercynine. L-Histidine + 3 S-Adenosyl-L-methionine + H+ <=> Hercynine + 3 S-Adenosyl-L-homocysteine (R01169, EC 2.1.1.44). Catalysed by L-histidine Nalpha-methyltransferase: EgtD (BRAD285_4539).
* trans,trans-Farnesyl diphosphate <=> di-trans,poly-cis-Undecaprenyl diphosphate. trans,trans-Farnesyl diphosphate + 8 Isopentenyl diphosphate <=> di-trans,poly-cis-Undecaprenyl diphosphate + 8 Diphosphate (R06447, EC 2.5.1.31). Catalysed by undecaprenyl diphosphate synthase: ispU (BRAD285_3238), uppS (BRAD285_7699).
* trans,trans-Farnesyl diphosphate <=> all-trans-Octaprenyl diphosphate. trans,trans-Farnesyl diphosphate + 5 Isopentenyl diphosphate <=> all-trans-Octaprenyl diphosphate + 5 Diphosphate (R09248, EC 2.5.1.90). Catalysed by octaprenyl-diphosphate synthase: ispB (BRAD285_5268).
* Acyl-carrier protein + Malonyl-CoA <=> Malonyl-[acyl-carrier protein]. Malonyl-CoA + Acyl-carrier protein <=> CoA + Malonyl-[acyl-carrier protein] (R01626, EC 2.3.1.39). Catalysed by [acyl-carrier-protein] S-malonyltransferase: fabD (BRAD285_4035).
* Acetyl-CoA <=> Malonyl-CoA. ATP + Acetyl-CoA + HCO3- <=> ADP + Orthophosphate + Malonyl-CoA (R00742, EC 6.4.1.2). Catalysed by acetyl-CoA carboxylase, biotin carboxylase subunit: accC (BRAD285_3835), BRAD285_5133; acetyl-CoA carboxylase carboxyl transferase subunit alpha: accA (BRAD285_0073); acetyl-CoA carboxylase carboxyl transferase subunit beta: accD (BRAD285_7352); acetyl-CoA carboxylase biotin carboxyl carrier protein: accB (BRAD285_3834), accB (BRAD285_5134).
* Acetaldehyde <=> Acetate. Acetaldehyde + NAD+ + H2O <=> Acetate + NADH + H+ (R00710, EC 1.2.1.3). Catalysed by aldehyde dehydrogenase (NAD+): BRAD285_1084, BRAD285_2770, xylC (BRAD285_2913), BRAD285_3199, BRAD285_4865.
* Acetate <=> Acetyl-CoA. ATP + Acetate + CoA <=> AMP + Diphosphate + Acetyl-CoA (R00235, EC 6.2.1.1). Catalysed by acetyl-CoA synthetase: BRAD285_0807, BRAD285_2876, acsA (BRAD285_7302).
* cis-beta-D-Glucosyl-2-hydroxycinnamate <=> cis-2-Hydroxycinnamate. cis-beta-D-Glucosyl-2-hydroxycinnamate + H2O <=> cis-2-Hydroxycinnamate + D-Glucose (R04998, EC 3.2.1.21). Catalysed by beta-glucosidase: BRAD285_3529, bglA (BRAD285_5825).
* Acetaldehyde <=> Acetate. Acetaldehyde + NADP+ + H2O <=> Acetate + NADPH + H+ (R00711, EC 1.2.1.-). Catalysed by aldehyde dehydrogenase: aldB (BRAD285_0888).
* Malonyl-CoA <=> Dodecanoyl-[acyl-carrier protein]. Malonyl-CoA + Acetyl-CoA <=> Dodecanoyl-[acyl-carrier protein] (R11671). Catalysed by 3-oxoacyl-[acyl-carrier protein] reductase: BRAD285_0121, BRAD285_0598, BRAD285_0600, BRAD285_2924, fabG (BRAD285_4034), BRAD285_6227, BRAD285_6332, BRAD285_6564; enoyl-[acyl-carrier protein] reductase I: fabI (BRAD285_5104), fabI (BRAD285_7609); [acyl-carrier-protein] S-malonyltransferase: fabD.
* 4-Hydroxybenzoyl-CoA <=> 4-Hydroxybenzoate. 4-Hydroxybenzoyl-CoA + H2O <=> 4-Hydroxybenzoate + CoA (R01301, EC 3.1.2.23). Catalysed by 4-hydroxybenzoyl-CoA thioesterase: BRAD285_0461.
* L-Aspartate <=> Oxaloacetate. L-Aspartate + 2-Oxoglutarate <=> Oxaloacetate + L-Glutamate (R00355, EC 2.6.1.1). Catalysed by aspartate aminotransferase: aatA.
* Oxaloacetate <=> Phosphoenolpyruvate. ATP + Oxaloacetate <=> ADP + Phosphoenolpyruvate + CO2 (R00341, EC 4.1.1.49). Catalysed by phosphoenolpyruvate carboxykinase (ATP): pckA (BRAD285_0237).
* Phosphoenolpyruvate + Glycerone <=> Pyruvate + Glycerone phosphate (R01012, EC 2.7.1.121). Catalysed by phosphoenolpyruvate---glycerone phosphotransferase subunit DhaK: dhaK (BRAD285_4385).
* Pyruvate <=> Phosphoenolpyruvate. ATP + Pyruvate + H2O <=> AMP + Phosphoenolpyruvate + Orthophosphate (R00199, EC 2.7.9.2). Catalysed by pyruvate, water dikinase: BRAD285_3009, BRAD285_3010, pps (BRAD285_5829).
* Pyruvate <=> Phosphoenolpyruvate. ATP + Pyruvate <=> ADP + Phosphoenolpyruvate (R00200, EC 2.7.1.40). Catalysed by pyruvate kinase: pyk (BRAD285_0715), ttuE (BRAD285_2145).
* Pyruvate <=> Acetyl-CoA. Pyruvate + CoA + NAD+ <=> Acetyl-CoA + CO2 + NADH + H+ (R00209, EC 1.2.1.104). Catalysed by pyruvate dehydrogenase E1 component subunit alpha: pdhA (BRAD285_3291); pyruvate dehydrogenase E1 component subunit beta: pdhB (BRAD285_3292); pyruvate dehydrogenase E1 component: BRAD285_4866; dihydrolipoyl dehydrogenase: lpD, lpd; pyruvate dehydrogenase E2 component (dihydrolipoyllysine-residue acetyltransferase): pdhC (BRAD285_3294).
* Pyruvate <=> Acetyl-CoA. 2 Reduced ferredoxin + Acetyl-CoA + CO2 + 2 H+ <=> 2 Oxidized ferredoxin + Pyruvate + CoA (R01196, EC 1.2.7.11). Catalysed by 2-oxoglutarate/2-oxoacid ferredoxin oxidoreductase subunit alpha: BRAD285_1507; 2-oxoglutarate/2-oxoacid ferredoxin oxidoreductase subunit beta: BRAD285_1506.
* Sinapyl alcohol <=> Syringyl lignin (R03919, EC 1.11.1.21). Catalysed by catalase-peroxidase: katG (BRAD285_5734).
* 3,4-Dihydroxy-L-phenylalanine <=> Dopamine. 3,4-Dihydroxy-L-phenylalanine <=> Dopamine + CO2 (R02080, EC 4.1.1.28). Catalysed by aromatic-L-amino-acid/L-tryptophan decarboxylase: BRAD285_2179.
* Dopamine <=> 3,4-Dihydroxyphenylacetaldehyde. Dopamine + H2O + Oxygen <=> 3,4-Dihydroxyphenylacetaldehyde + Ammonia + Hydrogen peroxide (R04300, EC 1.4.3.21, 1.4.3.4). Catalysed by monoamine oxidase: BRAD285_5445, BRAD285_7552; primary-amine oxidase: BRAD285_6436.
* L-Tyrosine <=> 3,4-Dihydroxy-L-phenylalanine. L-Tyrosine + Oxygen <=> 3,4-Dihydroxy-L-phenylalanine + H2O (R00731, EC 1.14.18.1). Catalysed by tyrosinase: BRAD285_3390, melO (BRAD285_7735).
* L-Tyrosine <=> 3-(4-Hydroxyphenyl)pyruvate. L-Tyrosine + 2-Oxoglutarate <=> 3-(4-Hydroxyphenyl)pyruvate + L-Glutamate (R00734, EC 2.6.1.1, 2.6.1.57, 2.6.1.9). Catalysed by aspartate aminotransferase: aatA; histidinol-phosphate aminotransferase: hisC, BRAD285_2517; aromatic-amino-acid transaminase: tatA.
* L-Tyrosine <=> Tyramine. L-Tyrosine <=> Tyramine + CO2 (R00736, EC 4.1.1.28). Catalysed by aromatic-L-amino-acid/L-tryptophan decarboxylase: BRAD285_2179.
* Tyramine <=> Dopamine. Tyramine + Oxygen + NADH + H+ <=> Dopamine + NAD+ + H2O (R02383, EC 1.14.18.1). Catalysed by tyrosinase: BRAD285_3390, melO.
* Coniferyl alcohol <=> Guaiacyl lignin (R02596, EC 1.11.1.21). Catalysed by catalase-peroxidase: katG.
* 4-Coumaryl alcohol <=> p-Hydroxyphenyl lignin (R04007, EC 1.11.1.21). Catalysed by catalase-peroxidase: katG.
* Geranylgeranyl diphosphate <=> Phytyl diphosphate. Geranylgeranyl diphosphate + 3 H+ + 3 NADPH <=> Phytyl diphosphate + 3 NADP+ (R02063, EC 1.3.1.83). Catalysed by geranylgeranyl diphosphate/geranylgeranyl-bacteriochlorophyllide a reductase: bchP (BRAD285_5768).
* all-trans-Neurosporene <=> Chloroxanthin. all-trans-Neurosporene + H2O <=> Chloroxanthin (R07532, EC 4.2.1.131). Catalysed by carotenoid 1,2-hydratase: crtC.
* Chloroxanthin <=> 3,4-Dihydrospheroidene. Chloroxanthin + S-Adenosyl-L-methionine <=> 3,4-Dihydrospheroidene + S-Adenosyl-L-homocysteine (R07533, EC 2.1.1.210). Catalysed by demethylspheroidene O-methyltransferase: crtF.
* Chloroxanthin <=> Demethylspheroidene (R07534, EC 1.3.99.27). Catalysed by 1-hydroxycarotenoid 3,4-desaturase: crtD.
* Demethylspheroidene <=> Spheroidene. Demethylspheroidene + S-Adenosyl-L-methionine <=> Spheroidene + S-Adenosyl-L-homocysteine (R07535, EC 2.1.1.210). Catalysed by demethylspheroidene O-methyltransferase: crtF.
* Spheroidene <=> Hydroxyspheroidene. Spheroidene + H2O <=> Hydroxyspheroidene (R07536, EC 4.2.1.131). Catalysed by carotenoid 1,2-hydratase: crtC.
* Spheroidenone <=> Hydroxyspheroidenone. Spheroidenone + H2O <=> Hydroxyspheroidenone (R07539, EC 4.2.1.131). Catalysed by carotenoid 1,2-hydratase: crtC.
* Dimethylallyl diphosphate <=> tRNA containing 6-isopentenyladenosine. Dimethylallyl diphosphate + tRNA adenine <=> Diphosphate + tRNA containing 6-isopentenyladenosine (R01122, EC 2.5.1.75). Catalysed by tRNA dimethylallyltransferase: BRAD285_1643.
* Dimethylallyl diphosphate <=> 1-Hydroxy-2-methyl-2-butenyl 4-diphosphate. Dimethylallyl diphosphate + 2 Oxidized ferredoxin + H2O <=> 1-Hydroxy-2-methyl-2-butenyl 4-diphosphate + 2 Reduced ferredoxin + 2 H+ (R08210, EC 1.17.7.4). Catalysed by 4-hydroxy-3-methylbut-2-en-1-yl diphosphate reductase: ispH, ispH1.
* Menaquinone <=> Menaquinol. Menaquinone + H+ + NADH <=> Menaquinol + NAD+ (R02964, EC 1.6.5.2). Catalysed by NAD(P)H dehydrogenase (quinone): BRAD285_1617; NAD(P)H dehydrogenase (quinone): wrbA (BRAD285_6119).
* Phenazine-1-carboxylate <=> 1-Hydroxyphenazine. Phenazine-1-carboxylate + NADH + Oxygen + H+ <=> 1-Hydroxyphenazine + NAD+ + CO2 + H2O (R11578, EC 1.14.13.218). Catalysed by 5-methylphenazine-1-carboxylate 1-monooxygenase: BRAD285_0059, BRAD285_5019.
* Phylloquinol <=> Phylloquinone. Phylloquinone + NADH + H+ <=> Phylloquinol + NAD+ (R03816, EC 1.6.5.2). Catalysed by NAD(P)H dehydrogenase (quinone): BRAD285_1617; NAD(P)H dehydrogenase (quinone): wrbA.
* 2-Oxoglutarate <=> Succinyl-CoA. 2 Reduced ferredoxin + Succinyl-CoA + CO2 + 2 H+ <=> 2 Oxidized ferredoxin + 2-Oxoglutarate + CoA (R01197, EC 1.2.7.11, 1.2.7.3). Catalysed by 2-oxoglutarate/2-oxoacid ferredoxin oxidoreductase subunit alpha: BRAD285_1507; 2-oxoglutarate/2-oxoacid ferredoxin oxidoreductase subunit beta: BRAD285_1506.
* 2-Oxoglutarate <=> Succinyl-CoA. 2-Oxoglutarate + CoA + NAD+ <=> Succinyl-CoA + CO2 + NADH + H+ (R08549, EC 1.2.1.105). Catalysed by 2-oxoglutarate dehydrogenase E1 component: sucA (BRAD285_7237); dihydrolipoyl dehydrogenase: lpD, lpd; 2-oxoglutarate dehydrogenase E2 component (dihydrolipoamide succinyltransferase): sucB (BRAD285_7236).
* L-Glutamate <=> 2-Oxoglutarate. 2 L-Glutamate + NADP+ <=> L-Glutamine + 2-Oxoglutarate + NADPH + H+ (R00114, EC 1.4.1.13). Catalysed by glutamate synthase (NADPH) large chain: gltB (BRAD285_6185); glutamate synthase (NADPH) small chain: gltD (BRAD285_6186).
* L-Glutamate <=> L-Glutamyl 5-phosphate. ATP + L-Glutamate <=> ADP + L-Glutamyl 5-phosphate (R00239, EC 2.7.2.11). Catalysed by glutamate 5-kinase: proB (BRAD285_7207).
* L-Glutamate <=> N-Acetyl-L-glutamate. Acetyl-CoA + L-Glutamate <=> CoA + N-Acetyl-L-glutamate (R00259, EC 2.3.1.1). Catalysed by glutamate N-acetyltransferase / amino-acid N-acetyltransferase: argJ (BRAD285_0056).
* N-Acetyl-L-glutamate <=> N-Acetyl-L-glutamate 5-phosphate. ATP + N-Acetyl-L-glutamate <=> ADP + N-Acetyl-L-glutamate 5-phosphate (R02649, EC 2.7.2.8). Catalysed by acetylglutamate kinase: argB (BRAD285_0276).
* Uroporphyrinogen I <=> Coproporphyrinogen I. Uroporphyrinogen I <=> Coproporphyrinogen I + 4 CO2 (R04972, EC 4.1.1.37). Catalysed by uroporphyrinogen decarboxylase: hemE.
* Protoporphyrin <=> Magnesium protoporphyrin. ATP + Protoporphyrin + Magnesium cation + H2O <=> ADP + Orthophosphate + Magnesium protoporphyrin + 2 H+ (R03877, EC 6.6.1.1). Catalysed by magnesium chelatase subunit H: bchH (BRAD285_5760); magnesium chelatase subunit D: bchD (BRAD285_5793); magnesium chelatase subunit I: bchI (BRAD285_5794).
* Magnesium protoporphyrin <=> Magnesium protoporphyrin monomethyl ester. S-Adenosyl-L-methionine + Magnesium protoporphyrin <=> S-Adenosyl-L-homocysteine + Magnesium protoporphyrin monomethyl ester (R04237, EC 2.1.1.11). Catalysed by magnesium-protoporphyrin O-methyltransferase: bchM (BRAD285_5758).
* Magnesium protoporphyrin monomethyl ester <=> 13(1)-Hydroxy-magnesium-protoporphyrin IX 13-monomethyl ester. Magnesium protoporphyrin monomethyl ester + NADPH + H+ + Oxygen <=> 13(1)-Hydroxy-magnesium-protoporphyrin IX 13-monomethyl ester + NADP+ + H2O (R06265, EC 1.14.13.81). Catalysed by magnesium-protoporphyrin IX monomethyl ester (oxidative) cyclase: acsF (BRAD285_5752).
* 13(1)-Hydroxy-magnesium-protoporphyrin IX 13-monomethyl ester <=> 13(1)-Oxo-magnesium-protoporphyrin IX 13-monomethyl ester. 13(1)-Hydroxy-magnesium-protoporphyrin IX 13-monomethyl ester + NADPH + H+ + Oxygen <=> 13(1)-Oxo-magnesium-protoporphyrin IX 13-monomethyl ester + NADP+ + 2 H2O (R06266, EC 1.14.13.81). Catalysed by magnesium-protoporphyrin IX monomethyl ester (oxidative) cyclase: acsF.
* 13(1)-Oxo-magnesium-protoporphyrin IX 13-monomethyl ester <=> Divinylprotochlorophyllide. 13(1)-Oxo-magnesium-protoporphyrin IX 13-monomethyl ester + NADPH + H+ + Oxygen <=> Divinylprotochlorophyllide + NADP+ + 2 H2O (R06267, EC 1.14.13.81). Catalysed by magnesium-protoporphyrin IX monomethyl ester (oxidative) cyclase: acsF.
* 13(1)-Oxo-magnesium-protoporphyrin IX 13-monomethyl ester <=> Divinylprotochlorophyllide. 13(1)-Oxo-magnesium-protoporphyrin IX 13-monomethyl ester + S-Adenosyl-L-methionine <=> Divinylprotochlorophyllide + 5'-Deoxyadenosine + L-Methionine (R06270, EC 1.21.98.3). Catalysed by anaerobic magnesium-protoporphyrin IX monomethyl ester cyclase: bchE (BRAD285_5749).
* 13(1)-Hydroxy-magnesium-protoporphyrin IX 13-monomethyl ester <=> 13(1)-Oxo-magnesium-protoporphyrin IX 13-monomethyl ester. 13(1)-Hydroxy-magnesium-protoporphyrin IX 13-monomethyl ester + S-Adenosyl-L-methionine <=> 13(1)-Oxo-magnesium-protoporphyrin IX 13-monomethyl ester + 5'-Deoxyadenosine + L-Methionine (R06269, EC 1.21.98.3). Catalysed by anaerobic magnesium-protoporphyrin IX monomethyl ester cyclase: bchE.
* Magnesium protoporphyrin monomethyl ester <=> 13(1)-Hydroxy-magnesium-protoporphyrin IX 13-monomethyl ester. Magnesium protoporphyrin monomethyl ester + S-Adenosyl-L-methionine + H2O <=> 13(1)-Hydroxy-magnesium-protoporphyrin IX 13-monomethyl ester + 5'-Deoxyadenosine + L-Methionine (R06268, EC 1.21.98.3). Catalysed by anaerobic magnesium-protoporphyrin IX monomethyl ester cyclase: bchE.
* Heme <=> Heme O. Heme + H2O + trans,trans-Farnesyl diphosphate <=> Heme O + Diphosphate (R07411, EC 2.5.1.141). Catalysed by heme o synthase: coxE (BRAD285_6775).
* Heme O <=> Heme A. Heme O + H2O + 2 Acceptor <=> Heme A + 2 Reduced acceptor (R07412, EC 1.17.99.9). Catalysed by heme a synthase: ctaA (BRAD285_4136).
* Heme <=> Biliverdin. Heme + 6 Reduced ferredoxin + 3 Oxygen + 6 H+ <=> Biliverdin + Fe2+ + CO + 6 Oxidized ferredoxin + 3 H2O (R11579, EC 1.14.15.20). Catalysed by heme oxygenase (biliverdin-producing, ferredoxin): hmuO (BRAD285_5773).
* Heme <=> Biliverdin-IX-delta. Heme + 3 Reduced acceptor + 3 Oxygen <=> Biliverdin-IX-delta + CO + Fe2+ + 3 Acceptor + 3 H2O (R11816, EC 1.14.99.58). Catalysed by heme oxygenase (biliverdin-IX-beta and delta-forming): BRAD285_0236.
* 3-Phospho-D-glycerate <=> 3-Phospho-D-glyceroyl phosphate. ATP + 3-Phospho-D-glycerate <=> ADP + 3-Phospho-D-glyceroyl phosphate (R01512, EC 2.7.2.3). Catalysed by phosphoglycerate kinase: cbbK (BRAD285_0645).
* 3-Phospho-D-glycerate <=> 3-Phosphonooxypyruvate. 3-Phospho-D-glycerate + NAD+ <=> 3-Phosphonooxypyruvate + NADH + H+ (R01513, EC 1.1.1.95). Catalysed by D-3-phosphoglycerate dehydrogenase / 2-oxoglutarate reductase: BRAD285_2314, BRAD285_2449, BRAD285_3511, BRAD285_3565, BRAD285_4814, serA (BRAD285_5536), serA (BRAD285_5913).
* L-Serine <=> Pyruvate. L-Serine <=> Pyruvate + Ammonia (R00220, EC 4.3.1.19). Catalysed by threonine dehydratase: BRAD285_1645, tdcB (BRAD285_2147), BRAD285_3765.
* L-Serine <=> O-Phospho-L-serine. O-Phospho-L-serine + H2O <=> L-Serine + Orthophosphate (R00582, EC 3.1.3.3). Catalysed by phosphoserine phosphatase: serB (BRAD285_1642).
* O-Phospho-L-serine <=> 3-Phosphonooxypyruvate. O-Phospho-L-serine + 2-Oxoglutarate <=> 3-Phosphonooxypyruvate + L-Glutamate (R04173, EC 2.6.1.52). Catalysed by phosphoserine aminotransferase: serC (BRAD285_5914).
* L-Cystathionine <=> L-Homocysteine. L-Cystathionine + H2O <=> L-Homocysteine + Ammonia + Pyruvate (R01286, EC 4.4.1.13). Catalysed by cysteine-S-conjugate beta-lyase: metC (BRAD285_3460), Putative cystathionine beta-lyase (CBL (BRAD285_3804).
* L-Homocysteine <=> L-Methionine. 5-Methyltetrahydrofolate + L-Homocysteine <=> Tetrahydrofolate + L-Methionine (R00946, EC 2.1.1.13). Catalysed by 5-methyltetrahydrofolate--homocysteine methyltransferase: metH (BRAD285_0497).
* 2-(2'-Methylthio)ethylmalic acid <=> 3-(2'-Methylthio)ethylmalic acid (R08620, EC 4.2.1.170). Catalysed by 3-isopropylmalate/(R)-2-methylmalate dehydratase large subunit: leuC.
* 2-Oxo-5-methylthiopentanoic acid <=> Homomethionine. 2-Oxo-5-methylthiopentanoic acid + L-Amino acid <=> Homomethionine + 2-Oxo acid (R08622, EC 2.6.1.-). Catalysed by branched-chain amino acid aminotransferase: BRAD285_6009, BRAD285_7046.
* L-Homocysteine <=> L-Methionine. 5-Methyltetrahydropteroyltri-L-glutamate + L-Homocysteine <=> Tetrahydropteroyltri-L-glutamate + L-Methionine (R04405, EC 2.1.1.14). Catalysed by 5-methyltetrahydropteroyltriglutamate--homocysteine methyltransferase: BRAD285_2654, BRAD285_5424.
* D-Glycerate <=> 2-Phospho-D-glycerate. D-Glycerate + ATP <=> 2-Phospho-D-glycerate + ADP (R08572, EC 2.7.1.165). Catalysed by glycerate 2-kinase: Putative hydroxypyruvate reductase (BRAD285_0471).
* 2-Phospho-D-glycerate <=> Phosphoenolpyruvate. 2-Phospho-D-glycerate <=> Phosphoenolpyruvate + H2O (R00658, EC 4.2.1.11). Catalysed by enolase 1/2/3: eno (BRAD285_3282).
* 2-Phospho-D-glycerate <=> 3-Phospho-D-glycerate (R01518, EC 5.4.2.11). Catalysed by 2,3-bisphosphoglycerate-dependent phosphoglycerate mutase: gpmA (BRAD285_7431).
* Ammonia <=> L-Glutamine. L-Glutamine + H2O <=> L-Glutamate + Ammonia (R00256, EC 3.5.1.2, 6.3.5.5). Catalysed by glutaminase: glsA1 (BRAD285_2865); carbamoyl-phosphate synthase large subunit: carB; carbamoyl-phosphate synthase small subunit: carA; phosphoribosylformylglycinamidine synthase subunit PurQ / glutaminase: purQ (BRAD285_4550).
* L-Proline <=> (S)-1-Pyrroline-5-carboxylate. L-Proline + NAD+ <=> (S)-1-Pyrroline-5-carboxylate + NADH + H+ (R01248, EC 1.5.1.2). Catalysed by pyrroline-5-carboxylate reductase: proC (BRAD285_6005).
* L-Proline <=> (S)-1-Pyrroline-5-carboxylate. L-Proline + NADP+ <=> (S)-1-Pyrroline-5-carboxylate + NADPH + H+ (R01251, EC 1.5.1.2). Catalysed by pyrroline-5-carboxylate reductase: proC.
* L-Proline <=> (S)-1-Pyrroline-5-carboxylate. L-Proline + Quinone <=> (S)-1-Pyrroline-5-carboxylate + Hydroquinone (R01253, EC 1.5.5.2). Catalysed by RHH-type transcriptional regulator, proline utilization regulon repressor / proline dehydrogenase / delta 1-pyrroline-5-carboxylate dehydrogenase: putA (BRAD285_7050).
* ATP + Glycerol <=> ADP + sn-Glycerol 3-phosphate (R00847, EC 2.7.1.30). Catalysed by glycerol kinase: glpK (BRAD285_0490).
* Links D-Glyceraldehyde and D-Glycerate. D-Glyceraldehyde + NAD+ + H2O <=> D-Glycerate + NADH + H+ (R01752, EC 1.2.1.3). Catalysed by aldehyde dehydrogenase (NAD+): BRAD285_1084, BRAD285_2770, xylC, BRAD285_3199, BRAD285_4865.
* CDP-diacylglycerol <=> Phosphatidylserine. CDP-diacylglycerol + L-Serine <=> CMP + Phosphatidylserine (R01800, EC 2.7.8.8). Catalysed by CDP-diacylglycerol---serine O-phosphatidyltransferase: pssA (BRAD285_4489).
* Phosphatidylserine <=> Phosphatidylethanolamine. Phosphatidylserine <=> Phosphatidylethanolamine + CO2 (R02055, EC 4.1.1.65). Catalysed by phosphatidylserine decarboxylase: BRAD285_0356, psd (BRAD285_4490), BRAD285_5663.
* Phosphatidate <=> CDP-diacylglycerol. CTP + Phosphatidate <=> Diphosphate + CDP-diacylglycerol (R01799, EC 2.7.7.41). Catalysed by phosphatidate cytidylyltransferase: cdsA (BRAD285_3239).
* CDP-diacylglycerol <=> Phosphatidylcholine. CDP-diacylglycerol + Choline <=> CMP + Phosphatidylcholine (R05794, EC 2.7.8.24). Catalysed by phosphatidylcholine synthase: BRAD285_3591.
* Phosphatidate <=> 1-Acyl-sn-glycerol 3-phosphate. Phosphatidate + CoA <=> 1-Acyl-sn-glycerol 3-phosphate + Acyl-CoA (R02241, EC 2.3.1.51). Catalysed by 1-acyl-sn-glycerol-3-phosphate acyltransferase: BRAD285_6369.
* Phosphatidylcholine <=> 1,2-Diacyl-sn-glycerol. Phosphatidylcholine + H2O <=> 1,2-Diacyl-sn-glycerol + Choline phosphate (R01312, EC 3.1.4.3). Catalysed by phospholipase C: plcN (BRAD285_5724), plcN (BRAD285_6387).
* 1,2-Diacyl-sn-glycerol <=> Phosphatidate. ATP + 1,2-Diacyl-sn-glycerol <=> ADP + Phosphatidate (R02240, EC 2.7.1.107). Catalysed by diacylglycerol kinase (ATP): BRAD285_4502.
* Phosphatidylethanolamine <=> 1,2-Diacyl-sn-glycerol. Phosphatidylethanolamine + H2O <=> 1,2-Diacyl-sn-glycerol + Ethanolamine phosphate (R02052, EC 3.1.4.3). Catalysed by phospholipase C: plcN.
* Phosphatidylethanolamine <=> Phosphatidyl-N-methylethanolamine. S-Adenosyl-L-methionine + Phosphatidylethanolamine <=> S-Adenosyl-L-homocysteine + Phosphatidyl-N-methylethanolamine (R02056, EC 2.1.1.17). Catalysed by phosphatidylethanolamine/phosphatidyl-N-methylethanolamine N-methyltransferase: putative N-methyltransferase (BRAD285_1035), BRAD285_5666, pmtA (BRAD285_7436).
* Phosphatidyl-N-methylethanolamine <=> Phosphatidyl-N-dimethylethanolamine. S-Adenosyl-L-methionine + Phosphatidyl-N-methylethanolamine <=> S-Adenosyl-L-homocysteine + Phosphatidyl-N-dimethylethanolamine (R03424, EC 2.1.1.71). Catalysed by phosphatidylethanolamine/phosphatidyl-N-methylethanolamine N-methyltransferase: putative N-methyltransferase, BRAD285_5666, pmtA.
* Phosphatidyl-N-dimethylethanolamine <=> Phosphatidylcholine. S-Adenosyl-L-methionine + Phosphatidyl-N-dimethylethanolamine <=> S-Adenosyl-L-homocysteine + Phosphatidylcholine (R01320, EC 2.1.1.71). Catalysed by phosphatidylethanolamine/phosphatidyl-N-methylethanolamine N-methyltransferase: putative N-methyltransferase, BRAD285_5666, pmtA.
* ADP <=> ATP. ATP + NDP <=> ADP + Nucleoside triphosphate (R00331, EC 2.7.4.6). Catalysed by nucleoside-diphosphate kinase: ndk (BRAD285_4010).
* L-Ornithine <=> L-Glutamate 5-semialdehyde. L-Ornithine + 2-Oxoglutarate <=> L-Glutamate 5-semialdehyde + L-Glutamate (R00667, EC 2.6.1.13). Catalysed by ornithine--oxo-acid transaminase: putative aminotransferase (BRAD285_4704).
* L-Glutamate 5-semialdehyde <=> L-Glutamyl 5-phosphate. L-Glutamate 5-semialdehyde + Orthophosphate + NADP+ <=> L-Glutamyl 5-phosphate + NADPH + H+ (R03313, EC 1.2.1.41). Catalysed by glutamate-5-semialdehyde dehydrogenase: proA (BRAD285_7211).
* N-Acetyl-L-glutamate 5-semialdehyde <=> N-Acetyl-L-glutamate 5-phosphate. N-Acetyl-L-glutamate 5-semialdehyde + Orthophosphate + NADP+ <=> N-Acetyl-L-glutamate 5-phosphate + NADPH + H+ (R03443, EC 1.2.1.38). Catalysed by N-acetyl-gamma-glutamyl-phosphate reductase: argC (BRAD285_3766), argC (BRAD285_6393).
* L-Ornithine <=> Putrescine. L-Ornithine <=> Putrescine + CO2 (R00670, EC 4.1.1.17). Catalysed by ornithine decarboxylase: speF (BRAD285_2317), BRAD285_6205.
* N-Methylputrescine <=> 1-Methylpyrrolinium. N-Methylputrescine + Oxygen + H+ <=> 1-Methylpyrrolinium + Hydrogen peroxide + Ammonia (R04027, EC 1.4.3.21). Catalysed by primary-amine oxidase: BRAD285_6436.
